# Cardiolipin Biosynthesis CL(18:4(6Z,9Z,12Z,15Z)/20:4(5Z,8Z,11Z,14Z)/22:5(4Z,7Z,10Z,13Z,16Z)/18:0) (SMP0250108)

Organism: Homo sapiens
Category: Metabolite Pathway / Metabolic

## Description
Cardiolipin (CL) is an important component of the inner mitochondrial membrane where it constitutes about 20% of the total lipid composition. It is essential for the optimal function of numerous enzymes that are involved in mitochondrial energy metabolism (Wikipedia). Cardiolipin biosynthesis occurs mainly in the mitochondria, but there also exists an alternative synthesis route for CDP-diacylglycerol that takes place in the endoplasmic reticulum. This second route may supplement this pathway. All membrane-localized enzymes are coloured dark green in the image. First, dihydroxyacetone phosphate (or glycerone phosphate) from glycolysis is used by the cytosolic enzyme glycerol-3-phosphate dehydrogenase [NAD(+)] to synthesize sn-glycerol 3-phosphate. Second, the mitochondrial outer membrane enzyme glycerol-3-phosphate acyltransferase esterifies an acyl-group to the sn-1 position of sn-glycerol 3-phosphate to form 1-acyl-sn-glycerol 3-phosphate (lysophosphatidic acid or LPA). Third, the enzyme 1-acyl-sn-glycerol-3-phosphate acyltransferase converts LPA into phosphatidic acid (PA or 1,2-diacyl-sn-glycerol 3-phosphate) by esterifying an acyl-group to the sn-2 position of the glycerol backbone. PA is then transferred to the inner mitochondrial membrane to continue cardiolipin synthesis. Fourth, magnesium-dependent phosphatidate cytidylyltransferase catalyzes the conversion of PA into CDP-diacylglycerol. Fifth, CDP-diacylglycerol--glycerol-3-phosphate 3-phosphatidyltransferase synthesizes phosphatidylglycerophosphate (PGP). Sixth, phosphatidylglycerophosphatase and protein-tyrosine phosphatase dephosphorylates PGP to form phosphatidylglycerol (PG). Last, cardiolipin synthase catalyzes the synthesis of cardiolipin by transferring a phosphatidyl group from a second CDP-diacylglycerol to PG. It requires a divalent metal cation cofactor.

## Reactions among these elements
1. Dihydroxyacetone phosphate + NADH => Glycerol 3-phosphate + NAD; catalysed by Glycerol-3-phosphate dehydrogenase [NAD(+)], cytoplasmic (GPD1)
2. Stearidonoyl-CoA + Glycerol 3-phosphate => Coenzyme A + LysoPA(18:4(6Z,9Z,12Z,15Z)/0:0); catalysed by Glycerol-3-phosphate acyltransferase (GPAM)
3. LysoPA(18:4(6Z,9Z,12Z,15Z)/0:0) + Arachidonyl-CoA => Coenzyme A + PA(18:4(6Z,9Z,12Z,15Z)/20:4(5Z,8Z,11Z,14Z)); catalysed by 1-Acyl-sn-glycerol-3-phosphate acyltransferase epsilon

## Proteins
Glycerol-3-phosphate dehydrogenase [NAD(+)], cytoplasmic (GPD1, P21695); 1-Acyl-sn-glycerol-3-phosphate acyltransferase epsilon (AGPAT5, Q9NUQ2); Phosphatidate cytidylyltransferase 2 (CDS2, O95674); CDP-diacylglycerol--glycerol-3-phosphate 3-phosphatidyltransferase, mitochondrial (PGS1, Q32NB8); Phosphatidylglycerophosphatase and protein-tyrosine phosphatase 1 (PTPMT1, Q8WUK0); Cardiolipin synthase (CRLS1, Q9UJA2); Glycerol-3-phosphate acyltransferase

## Genes in the diagram
GPAM

## Metabolites
Arachidonyl-CoA; CDP-DG(22:5(4Z,7Z,10Z,13Z,16Z)/18:0); Coenzyme A; Cytidine monophosphate; Cytidine triphosphate; Dihydroxyacetone phosphate; Glycerol 3-phosphate; Hydrogen Ion; LysoPA(18:4(6Z,9Z,12Z,15Z)/0:0); NAD; NADH; PA(18:4(6Z,9Z,12Z,15Z)/20:4(5Z,8Z,11Z,14Z)); PG(16:0/16:0); Phosphate; Pyrophosphate; Stearidonoyl-CoA; Water

## References
PMID 16678169, PMID 21173190, PMID 22409430, PMID 16460752, PMID 24549054, PMID 7772607, PMID 14702039, PMID 17974005